Homologous recombination - Alteromonas sp. RKMC-009
KEGG pathway alr03440
Organism: Alteromonas sp. RKMC-009 (Prokaryotes > Bacteria > other Gammaproteobacteria > Alteromonas)
Derived from the reference map by orthology, which does not show that the pathway is active here.
Class: Genetic Information Processing > Replication and repair

Genes
recJ (DS731_04270): single-stranded-DNA-specific exonuclease RecJ [K07462; EC 3.1.-.-]
ssb (DS731_07455): single-stranded DNA-binding protein [K03111]
DS731_19595: single-stranded DNA-binding protein [K03111]
recF (DS731_00015): DNA replication/repair protein RecF [K03629]
recO (DS731_04280): DNA repair protein RecO [K03584]
recR (DS731_13950): recombination protein RecR [K06187]
recA (DS731_05880): recombinase RecA [K03553]
polA (DS731_00075): DNA polymerase I [K02335; EC 2.7.7.7]
ruvA (DS731_07955): Holliday junction branch migration protein RuvA [K03550]
ruvB (DS731_07960): Holliday junction branch migration DNA helicase RuvB [K03551; EC 5.6.2.4]
ruvC (DS731_07950): crossover junction endodeoxyribonuclease RuvC [K01159; EC 3.1.21.10]
recG (DS731_02000): ATP-dependent DNA helicase RecG [K03655; EC 5.6.2.4]
recB (DS731_09050): exodeoxyribonuclease V subunit beta [K03582; EC 3.1.11.5]
recC (DS731_09045): exodeoxyribonuclease V subunit gamma [K03583; EC 3.1.11.5]
recD (DS731_09055): exodeoxyribonuclease V subunit alpha [K03581; EC 3.1.11.5]
dnaE (DS731_06180): DNA polymerase III subunit alpha [K02337; EC 2.7.7.7]
dnaN (DS731_00010): DNA polymerase III subunit beta [K02338; EC 2.7.7.7]
DS731_13970: DNA polymerase III subunit gamma/tau [K02343; EC 2.7.7.7]
holA (DS731_09735): DNA polymerase III subunit delta [K02340; EC 2.7.7.7]
holB (DS731_11865): DNA polymerase III subunit delta' [K02341; EC 2.7.7.7]
dnaQ (DS731_12020): DNA polymerase III subunit epsilon [K02342; EC 2.7.7.7]
DS731_20690: DNA polymerase III subunit epsilon [K02342; EC 2.7.7.7]
DS731_17980: 3'-5' exonuclease [K02342; EC 2.7.7.7]
DS731_16315: DNA polymerase III subunit chi [K02339; EC 2.7.7.7]
priA (DS731_03040): primosomal protein N' [K04066; EC 5.6.2.4]
DS731_21585: flavodoxin [K02317]
